eciML1515 (ecModels, model): genome-scale metabolic model of Escherichia coli str. K-12 substr. MG1655

The model has 6084 reactions, 3593 metabolites and 1504 genes. Metabolites by compartment: cytosol 2701, periplasm 551, extracellular space 341.
The model file names no subsystems; reactions are grouped by the subsystem or pathway that their identifiers have in BiGG, VMH, KEGG or MetaCyc, so a group may be only a fragment of its pathway.

Subsystems (reactions, genes):
- Reactions with no subsystem: 3793, 1259
- Exchange and demand reactions: 668, 0
- Transport, Outer Membrane Porin: 550, 9
- Transport: 488, 215
- Transport, Inner Membrane: 333, 161
- Inorganic Ion Transport and Metabolism: 89, 37
- Transport, Outer Membrane: 77, 27
- Cofactor and Prosthetic Group Biosynthesis: 22, 7
- Alternate Carbon Metabolism: 9, 2
- Nucleotide Salvage Pathway: 8, 1
- Glycerophospholipid metabolism: 7, 0
- Intracellular demand: 6, 0
- Lipopolysaccharide Biosynthesis / Recycling: 6, 5
- Murein Recycling: 6, 12
- Methionine Metabolism: 4, 0
- Oxidative Phosphorylation: 3, 1
- Biomass and maintenance functions: 2, 0
- Methylglyoxal Metabolism: 2, 0
- Alternate Carbon: 2, 0
- Nucleotides and nucleic acids: 1, 0
- Threonine and Lysine Metabolism: 1, 0
- Arginine and proline metabolism: 1, 0
- Folate Metabolism: 1, 0
- Valine, leucine, and isoleucine metabolism: 1, 0
- Nitrogen metabolism: 1, 0
- Purine and Pyrimidine Biosynthesis: 1, 0
- Citric Acid Cycle: 1, 0
- Glyoxylate Metabolism: 1, 0

Biomass reaction biomass pseudoreaction: 0.000223 10-Formyltetrahydrofolate [cytosol] + 0.000223 Pyridoxal 5'-phosphate [cytosol] + 0.000223 Thiamine diphosphate [cytosol] + 0.000323 Nickel [cytosol] + 0.000691 Manganese [cytosol] + 0.000223 Siroheme [cytosol] + 0.133508 CTP [cytosol] + 0.001831 NAD+ [cytosol] + 0.008675 Magnesium [cytosol] + 0.013013 Ammonium [cytosol] + 0.000341 Zinc [cytosol] + 0.000223 S-Adenosyl-L-methionine [cytosol] + 75.5522 ATP [cytosol] + 0.000223 5,6,7,8-Tetrahydrofolate [cytosol] + 0.026166 DTTP [cytosol] + 0.063814 Phosphatidylethanolamine [periplasm] + 0.027017 DCTP [cytosol] + 2.5e-05 Co2+ [cytosol] + 0.144104 UTP [cytosol] + 0.195193 Potassium [cytosol] + 0.006715 Fe2+ [cytosol] + 0.026166 DATP [cytosol] + 0.000447 NADP [cytosol] + 0.007808 Fe3+ [cytosol] + 0.000223 5,10-Methylenetetrahydrofolate [cytosol] + 0.000709 Copper [cytosol] + 5.5e-05 Undecaprenyl diphosphate [cytosol] + 0.019456 KDO(2)-lipid IV(A) [extracellular space] + 70.0288 H2O [cytosol] + 0.005205 Calcium [cytosol] + 0.005205 Chloride [cytosol] + 0.013894 Two disacharide linked murein units, pentapeptide crosslinked tetrapeptide (A2pm->D-ala) (middle of chain) [periplasm] + 0.075214 Phosphatidylethanolamine [periplasm] + 2.6e-05 [2Fe-2S] iron-sulfur cluster [cytosol] + 0.000223 Riboflavin [cytosol] + 0.004338 Sulfate [cytosol] + 0.215096 GTP [cytosol] + 2e-06 Biotin [cytosol] + 0.000223 Protoheme [cytosol] + 0.000223 2-Octaprenyl-6-hydroxyphenol [cytosol] + 7e-06 Molybdate [cytosol] + 0.00026 [4Fe-4S] iron-sulfur cluster [cytosol] + 0.000576 Coenzyme A [cytosol] + 0.027017 DGTP [cytosol] + 0.000223 FAD [cytosol] + 9.8e-05 Succinyl-CoA [cytosol] + protein [cytosol] => 75.3772 H+ [cytosol] + 75.3772 ADP [cytosol] + 75.3732 Phosphate [cytosol] + 0.773903 Diphosphate [cytosol]

Biomass reaction E. coli biomass objective function (iML1515) - WT - with 75.37 GAM estimate: 0.000223 10-Formyltetrahydrofolate [cytosol] + 0.000223 Pyridoxal 5'-phosphate [cytosol] + 0.000605 Two disacharide linked murein units, tripeptide crosslinked tetrapeptide (A2pm->D-ala) (middle of chain) [periplasm] + 0.246506 L-Threonine [cytosol] + 0.00229 Cardiolipin (tetrahexadec-9-enoyl, n-C16:1) [periplasm] + 0.000223 Adenosylcobalamin [cytosol] + 0.000223 Reduced glutathione [cytosol] + 0.000223 Thiamine diphosphate [cytosol] + 0.000307 Nickel [cytosol] + 0.000658 Manganese [cytosol] + 7e-06 Molybdopterin guanine dinucleotide [cytosol] + 0.000223 Siroheme [cytosol] + 0.209684 L-Serine [cytosol] + 0.129799 CTP [cytosol] + 0.000279 Acetyl-CoA [cytosol] + 0.28742 L-Arginine [cytosol] + 0.234232 L-Aspartate [cytosol] + 0.001345 Two linked disacharide tripeptide murein units (uncrosslinked, middle of chain) [periplasm] + 0.000223 5-Methyltetrahydrofolate [cytosol] + 0.001787 NAD+ [cytosol] + 0.008253 Magnesium [cytosol] + 0.149336 L-Methionine [cytosol] + 0.012379 Ammonium [cytosol] + 0.000223 Chorismate [cytosol] + 0.000324 Zinc [cytosol] + 0.000223 Ubiquinol-8 [cytosol] + 0.133993 L-Tyrosine [cytosol] + 0.088988 L-Cysteine [cytosol] + 0.000223 S-Adenosyl-L-methionine [cytosol] + 0.055234 L-Tryptophan [cytosol] + 0.333448 L-Lysine [cytosol] + 75.5522 ATP [cytosol] + 0.000223 5,6,7,8-Tetrahydrofolate [cytosol] + 0.024805 DTTP [cytosol] + 0.044164 Phosphatidylethanolamine [periplasm] + 0.010599 Phosphatidylglycerol (dihexadecanoyl, n-C16:0) [periplasm] + 0.154187 Glycogen [cytosol] + 0.025612 DCTP [cytosol] + 0.002944 Cardiolipin (tetrahexadecanoyl, n-C16:0) [periplasm] + 0.00118 Cardiolipin (tetraoctadec-11-enoyl, n-C18:1) [periplasm] + 0.008151 Core oligosaccharide lipid A [extracellular space] + 0.017704 Phosphatidylethanolamine (dioctadec-11-enoyl, n-C18:1) [periplasm] + 2.4e-05 Co2+ [cytosol] + 0.140101 UTP [cytosol] + 0.18569 Potassium [cytosol] + 0.006388 Fe2+ [cytosol] + 0.024805 DATP [cytosol] + 0.000112 NADP [cytosol] + 0.255712 L-Glutamate [cytosol] + 0.006744 Spermidine [cytosol] + 0.282306 L-Isoleucine [cytosol] + 0.000223 Heme O [cytosol] + 0.005381 Two linked disacharide tetrapeptide murein units (uncrosslinked, middle of chain) [periplasm] + 0.255712 L-Glutamine [cytosol] + 0.004249 Phosphatidylglycerol (dioctadec-11-enoyl, n-C18:1) [periplasm] + 0.007428 Fe3+ [cytosol] + 7e-06 Molybdopterin cytosine dinucleotide [cytosol] + 0.499149 L-Alanine [cytosol] + 0.180021 L-Phenylalanine [cytosol] + 0.000223 5,10-Methylenetetrahydrofolate [cytosol] + 0.000223 2-Demethylmenaquinol 8 [cytosol] + 0.000674 Copper [cytosol] + 3e-06 Lipoate (protein bound) [cytosol] + 5.5e-05 Undecaprenyl diphosphate [cytosol] + 70.0288 H2O [cytosol] + 0.004952 Calcium [cytosol] + 0.595297 Glycine [cytosol] + 3.1e-05 Malonyl CoA [cytosol] + 0.005448 Two disacharide linked murein units, tetrapeptide corsslinked tetrapeptide (A2pm->D-ala) (middle of chain) [periplasm] + 0.000223 Menaquinol 8 [cytosol] + 0.004952 Chloride [cytosol] + 0.03435 Phosphatidylethanolamine [periplasm] + 0.092056 L-Histidine [cytosol] + 2.5e-05 [2Fe-2S] iron-sulfur cluster [cytosol] + 0.000223 Riboflavin [cytosol] + 0.008244 Phosphatidylglycerol (dihexadec-9-enoyl, n-C16:1) [periplasm] + 0.004126 Sulfate [cytosol] + 0.03327 Putrescine [cytosol] + 0.209121 GTP [cytosol] + 2e-06 Biotin [cytosol] + 0.000223 Protoheme [cytosol] + 0.000335 NADPH [cytosol] + 0.411184 L-Valine [cytosol] + 0.214798 L-Proline [cytosol] + 7e-06 Molybdate [cytosol] + 0.000248 [4Fe-4S] iron-sulfur cluster [cytosol] + 4.5e-05 NADH [cytosol] + 0.000168 Coenzyme A [cytosol] + 0.234232 L-Asparagine [cytosol] + 0.437778 L-Leucine [cytosol] + 0.000223 Enterochelin [cytosol] + 0.000673 Three disacharide linked murein units (tetrapeptide crosslinked tetrapeptide (A2pm->D-ala) & tetrapeptide corsslinked tetrapeptide (A2pm->D-ala)) (middle of chain) [periplasm] + 0.025612 DGTP [cytosol] + 0.000223 FAD [cytosol] + 9.8e-05 Succinyl-CoA [cytosol] => 75.3772 H+ [cytosol] + 75.3772 ADP [cytosol] + 75.3732 Phosphate [cytosol] + 0.749831 Diphosphate [cytosol]